A KEGG organism pathway
Organism: Deinococcus sp. D7000 (Prokaryotes > Bacteria > Deinococcota > Deinococcus)
The steps and any description are KEGG's general ones. This genome's genes are matched to them by orthology.
Only part of this genome's gene assignments is listed here.

## Reaction sequence 1
1. Chorismate => Anthranilate. Chorismate + Ammonia <=> Anthranilate + Pyruvate + H2O (R00985, EC 4.1.3.27). Catalysed by anthranilate synthase component I: trpE (HLB42_02455); anthranilate synthase component II: HLB42_02465. Alternatively: Chorismate + L-Glutamine <=> Anthranilate + Pyruvate + L-Glutamate (R00986, EC 4.1.3.27). Catalysed by anthranilate synthase component I: trpE; anthranilate synthase component II: HLB42_02465.
2. Anthranilate <=> N-(5-Phospho-D-ribosyl)anthranilate. N-(5-Phospho-D-ribosyl)anthranilate + Diphosphate <=> Anthranilate + 5-Phospho-alpha-D-ribose 1-diphosphate (R01073, EC 2.4.2.18). Catalysed by anthranilate phosphoribosyltransferase: trpD (HLB42_02470).
3. N-(5-Phospho-D-ribosyl)anthranilate <=> 1-(2-Carboxyphenylamino)-1-deoxy-D-ribulose 5-phosphate (R03509, EC 5.3.1.24). Catalysed by phosphoribosylanthranilate isomerase: HLB42_14615.
4. 1-(2-Carboxyphenylamino)-1-deoxy-D-ribulose 5-phosphate <=> Indoleglycerol phosphate. 1-(2-Carboxyphenylamino)-1-deoxy-D-ribulose 5-phosphate <=> Indoleglycerol phosphate + CO2 + H2O (R03508, EC 4.1.1.48). Catalysed by indole-3-glycerol phosphate synthase: trpC (HLB42_02835).
5. Indoleglycerol phosphate <=> L-Tryptophan. L-Serine + Indoleglycerol phosphate <=> L-Tryptophan + D-Glyceraldehyde 3-phosphate + H2O (R02722, EC 4.2.1.20). Catalysed by tryptophan synthase alpha chain: HLB42_11465; tryptophan synthase beta chain: trpB (HLB42_11470).

## Reaction sequence 2 (genes listed for only part of it)
1. Phosphoenolpyruvate + D-Erythrose 4-phosphate => 2-Dehydro-3-deoxy-D-arabino-heptonate 7-phosphate. Phosphoenolpyruvate + D-Erythrose 4-phosphate + H2O <=> 2-Dehydro-3-deoxy-D-arabino-heptonate 7-phosphate + Orthophosphate (R01826, EC 2.5.1.54). Catalysed by 3-deoxy-7-phosphoheptulonate synthase: HLB42_03610; 3-deoxy-7-phosphoheptulonate synthase / chorismate mutase: HLB42_07225.
2. 2-Dehydro-3-deoxy-D-arabino-heptonate 7-phosphate => 3-Dehydroquinate. 2-Dehydro-3-deoxy-D-arabino-heptonate 7-phosphate <=> 3-Dehydroquinate + Orthophosphate (R03083, EC 4.2.3.4). Catalysed by 3-dehydroquinate synthase: HLB42_00190, aroB (HLB42_05315).
3. 3-Dehydroquinate <=> 3-Dehydroshikimate. 3-Dehydroquinate <=> 3-Dehydroshikimate + H2O (R03084, EC 4.2.1.10). Catalysed by 3-dehydroquinate dehydratase II: aroQ (HLB42_05300).
4. 3-Dehydroshikimate <=> Shikimate. Reaction R02413.
5. Shikimate => Shikimate 3-phosphate. ATP + Shikimate <=> ADP + Shikimate 3-phosphate (R02412, EC 2.7.1.71). Catalysed by shikimate kinase: HLB42_05320.
6. Shikimate 3-phosphate <=> 5-O-(1-Carboxyvinyl)-3-phosphoshikimate. Phosphoenolpyruvate + Shikimate 3-phosphate <=> Orthophosphate + 5-O-(1-Carboxyvinyl)-3-phosphoshikimate (R03460, EC 2.5.1.19). Catalysed by 3-phosphoshikimate 1-carboxyvinyltransferase: aroA (HLB42_06530).
7. 5-O-(1-Carboxyvinyl)-3-phosphoshikimate => Chorismate. 5-O-(1-Carboxyvinyl)-3-phosphoshikimate <=> Chorismate + Orthophosphate (R01714, EC 4.2.3.5). Catalysed by chorismate synthase: HLB42_04985, aroC (HLB42_05325).

## Further reactions
* Chorismate <=> Prephenate (R01715, EC 5.4.99.5). Catalysed by 3-deoxy-7-phosphoheptulonate synthase / chorismate mutase: HLB42_07225.
* Prephenate => Phenylpyruvate. Prephenate <=> Phenylpyruvate + H2O + CO2 (R01373, EC 4.2.1.51). Catalysed by prephenate dehydratase: HLB42_08585.
* Phenylpyruvate <=> L-Phenylalanine. L-Phenylalanine + 2-Oxoglutarate <=> Phenylpyruvate + L-Glutamate (R00694, EC 2.6.1.1, 2.6.1.9). Catalysed by aspartate aminotransferase: HLB42_04305; histidinol-phosphate aminotransferase: HLB42_04940, HLB42_17930.
* Prephenate <=> 3-(4-Hydroxyphenyl)pyruvate. Prephenate + NAD+ <=> 3-(4-Hydroxyphenyl)pyruvate + CO2 + NADH + H+ (R01728, EC 1.3.1.12). Catalysed by prephenate dehydrogenase: HLB42_03740.
* 3-(4-Hydroxyphenyl)pyruvate <=> L-Tyrosine. L-Tyrosine + 2-Oxoglutarate <=> 3-(4-Hydroxyphenyl)pyruvate + L-Glutamate (R00734, EC 2.6.1.1, 2.6.1.9). Catalysed by aspartate aminotransferase: HLB42_04305; histidinol-phosphate aminotransferase: HLB42_04940, HLB42_17930.
* L-Arogenate => L-Phenylalanine. L-Arogenate <=> L-Phenylalanine + H2O + CO2 (R00691, EC 4.2.1.51). Catalysed by prephenate dehydratase: HLB42_08585.
* Indoleglycerol phosphate <=> Indole. Indoleglycerol phosphate <=> Indole + D-Glyceraldehyde 3-phosphate (R02340, EC 4.2.1.20). Catalysed by tryptophan synthase alpha chain: HLB42_11465; tryptophan synthase beta chain: trpB.
* Indole => L-Tryptophan. L-Serine + Indole <=> L-Tryptophan + H2O (R00674, EC 4.2.1.20). Catalysed by tryptophan synthase alpha chain: HLB42_11465; tryptophan synthase beta chain: trpB.

This pathway is Phenylalanine, tyrosine and tryptophan biosynthesis - Deinococcus sp. D7000.
KEGG pathway deid00400
Class: Metabolism > Amino acid metabolism

## Modules complete in this genome
* Tryptophan biosynthesis, chorismate => tryptophan (M00023)
